Ascorbate and aldarate metabolism in Enterobacter hormaechei YT3
Subsystem of AGORA2 Enterobacter hormaechei YT3, a genome-scale metabolic model of Enterobacter hormaechei YT3, version 2.01. It holds 8 reactions and 10 genes.

1. 2-Dehydro-3-deoxy-L-arabinonate hydro-lyase (2DDPENTHL), EC 4.2.1.43
   2-Dehydro-3-deoxy-L-pentonate => 2,5-Dioxopentanoate + Water  (cytosol)
   Genes: g.31510.CDS.1402

2. L-Arabinose:NAD+ 1-oxidoreductase (ANOX), EC 1.1.1.46
   L-arabinose + Nicotinamide adenine dinucleotide <=> L-Arabinono-1,4-lactone + proton + Nicotinamide adenine dinucleotide - reduced  (cytosol)
   Genes: g.31510.CDS.2239 or g.31510.CDS.2239

3. L-ascorbate 6-phosphate lactonase (ASCBPL), EC 3.1.1.-
   L-ascorbate-6-phosphate + Water => 3-keto-L-gulonate-6-phosphate + proton  (cytosol)
   Genes: g.31510.CDS.830

4. galactarate dehydratase (GALCTD), EC 4.2.1.42
   D-Galactarate => 5-Dehydro-4-deoxy-D-glucarate + Water  (cytosol)
   Genes: g.31510.CDS.3159 or (g.31510.CDS.1669 or g.31510.CDS.1526)

5. 5-dehydro-4-deoxyglucarate aldolase (GLCRAL), EC 4.1.2.20
   5-Dehydro-4-deoxy-D-glucarate => 2-Hydroxy-3-oxopropanoate + Pyruvate  (cytosol)
   Genes: g.31510.CDS.3477 or g.31510.CDS.4207

6. 2-dehydro-3-deoxyglucarate aldolase (EC 4.1.2.20) (2DH3DGLCA)
   2-Hydroxy-3-oxopropanoate + Pyruvate <=> 2-Dehydro-3-deoxy-D-glucarate  (cytosol)
   Genes: g.31510.CDS.4207 or g.31510.CDS.3477

7. glucarate dehydratase (GLCRD), EC 4.2.1.40
   D-glucarate(2-) => 5-Dehydro-4-deoxy-D-glucarate + Water  (cytosol)
   Genes: g.31510.CDS.4407 or g.31510.CDS.3938

8. D-glucarate hydro-lyase (GLCRHL), EC 4.2.1.40
   D-glucarate(2-) => 2-Dehydro-3-deoxy-D-glucarate + Water  (cytosol)
   Genes: g.31510.CDS.4407 or g.31510.CDS.3938